Vancomycin resistance - Burkholderia pseudomallei HBPUB10134a
KEGG pathway bpsh01502
Organism: Burkholderia pseudomallei HBPUB10134a (Prokaryotes > Bacteria > Betaproteobacteria > Burkholderia)
The steps and any description are KEGG's general ones. This genome's genes are matched to them by orthology.
Class: Human Diseases > Drug resistance: antimicrobial

Vancomycin (VCM) is a glycopeptide antibiotic agent that inhibits the synthesis of peptidolgycan in the production of bacterial cell walls. It is active in most Gram-positive bacteria and acts by binding to the D-Ala-D-Ala C-terminus of pentapeptide, thus blocking the addition of subunits to the peptidoglycan backbone. The resistance to VCM was first described among enterococci in the late 1980s in Europe. Subsequently, vancomycin-resistant enteococci (VRE) have been observed in many countries. The genes encoding resistance are carried on plasmids that can tranfer themselves from cell to cell and on tranponsons that can jump from plamids to the chromosome. Up to now, at least six resistance operon types are characterized, namely VanA, VanB, VanC, VanD, VanE and VanG. The VanA and VanB operons are detected on plasmids or in the chromosome, whereas the rest are found in the chromosome. In addition, Streptomyces, which is non-pathogenic, non-glycopeptide-producing actinomycete, also shows high-level resistance to VCM. In Streptomyces, novel genes (vanK and vanJ) are characterized with no counterparts found in the resistance clusters of pathogenic bacteria. The expression of vancomycin resistance pathway is induced by the VanS-VanR two component system, and D-Ala-D-Lac or D-Ala-D-Ser dipsipeptides are formed in place of D-Ala-D-Ala dipeptide. Thus, VCM cannot bind to pentadepsipeptide[D-Lac] or pentadepsipeptide[D-Ser]. The D-Ala-D-Lac variation shows high levels of resistance to VCM, especially in VanA type, wheras the D-Ala-D-Ser variation shows low levels of resistance. The modified pepidoglycan can interact with cross-linking enzymes (PBPs), thus cell wall is successfully formed.

[Genes]
ddpX (DR55_4380): D-alanyl-D-alanine dipeptidase [K08641; EC 3.4.13.22]
DR55_1490: D-alanine--D-alanine ligase family protein [K01921; EC 6.3.2.4]
alr (DR55_2405): alanine racemase [K01775; EC 5.1.1.1]
alr (DR55_4637): alanine racemase [K01775; EC 5.1.1.1]
murF (DR55_1484): UDP-N-acetylmuramoyl-tripeptide--D-alanyl-D-alanine ligase family protein [K01929; EC 6.3.2.10]
mraY (DR55_1485): phospho-N-acetylmuramoyl-pentapeptide-transferase [K01000; EC 2.7.8.13]
murG (DR55_1488): undecaprenyldiphospho-muramoylpentapeptide beta-N-acetylglucosaminyltransferase [K02563; EC 2.4.1.227]
